Organism: Homo sapiens

## Associated metabolites
PC(22:0/20:4(6E,8Z,11Z,13E)-2OH(5S,15S)); PC(22:0/20:4(6E,8Z,11Z,14Z)+=O(5)); PC(22:0/20:4(6E,8Z,11Z,14Z)-OH(5S)); PC(22:0/20:4(6Z,8E,10E,14Z)-2OH(5S,12R)); PC(22:0/20:4(7E,9E,11Z,13E)-3OH(5S,6R,15S)); PC(22:0/20:4(8Z,11Z,14Z,17Z)-2OH(5S,6R)); PC(22:0/20:5(5Z,8Z,10E,14Z,17Z)-OH(12)); PC(22:0/20:5(5Z,8Z,11Z,14Z,16E)-OH(18)); PC(22:0/20:5(5Z,8Z,11Z,14Z,16E)-OH(18R)); PC(22:0/20:5(6E,8Z,11Z,14Z,17Z)-OH(5)); PC(22:0/20:5(7Z,9Z,11E,13E,17Z)-3OH(5,6,15)); PC(22:0/22:5(4Z,7Z,10Z,13Z,19Z)-O(16,17)); PC(22:0/22:6(4Z,7Z,10Z,12E,16Z,19Z)-OH(14)); PC(22:0/22:6(4Z,7Z,10Z,13E,15E,19Z)-OH(17)); PC(22:0/22:6(4Z,7Z,11E,13Z,15E,19Z)-2OH(10S,17)); PC(22:0/22:6(4Z,8Z,10Z,13Z,16Z,19Z)-OH(7)); PC(22:0/22:6(5Z,7Z,10Z,13Z,16Z,19Z)-OH(4)); PC(22:0/22:6(5Z,8E,10Z,13Z,15E,19Z)-2OH(7S, 17S)); PC(22:0/5-iso PGF2VI); PC(22:0/6 keto-PGF1alpha); PC(22:0/LTE4); PC(22:0/PGD1); PC(22:0/PGD2); PC(22:0/PGE1); PC(22:0/PGE2); PC(22:0/PGF1alpha); PC(22:0/PGF2alpha); PC(22:0/PGJ2); PC(22:0/TXB2); PC(22:1(13Z)/18:1(12Z)-2OH(9,10)); PC(22:1(13Z)/18:1(12Z)-O(9S,10R)); PC(22:1(13Z)/18:1(9Z)-O(12,13)); PC(22:1(13Z)/18:2(10E,12Z)+=O(9)); PC(22:1(13Z)/18:2(9Z,11E)+=O(13)); PC(22:1(13Z)/18:3(10,12,15)-OH(9)); PC(22:1(13Z)/18:3(9,11,15)-OH(13)); PC(22:1(13Z)/20:3(5Z,11Z,14Z)-O(8,9)); PC(22:1(13Z)/20:3(5Z,8Z,11Z)-O(14R,15S)); PC(22:1(13Z)/20:3(5Z,8Z,14Z)-O(11S,12R)); PC(22:1(13Z)/20:3(6,8,11)-OH(5)); PC(22:1(13Z)/20:3(8Z,11Z,14Z)-2OH(5,6)); PC(22:1(13Z)/20:3(8Z,11Z,14Z)-O(5,6)); PC(22:1(13Z)/20:4(5E,8Z,12Z,14Z)-OH(11R)); PC(22:1(13Z)/20:4(5Z,7E,11Z,14Z)-OH(9)); PC(22:1(13Z)/20:4(5Z,8Z,10E,14Z)-OH(12S)); PC(22:1(13Z)/20:4(5Z,8Z,11Z,13E)+=O(15)); PC(22:1(13Z)/20:4(5Z,8Z,11Z,13E)-OH(15S)); PC(22:1(13Z)/20:4(5Z,8Z,11Z,14Z)-OH(16R)); PC(22:1(13Z)/20:4(5Z,8Z,11Z,14Z)-OH(17)); PC(22:1(13Z)/20:4(5Z,8Z,11Z,14Z)-OH(18R)); PC(22:1(13Z)/20:4(5Z,8Z,11Z,14Z)-OH(19S)); PC(22:1(13Z)/20:4(5Z,8Z,11Z,14Z)-OH(20)); PC(22:1(13Z)/20:4(6E,8Z,11Z,13E)-2OH(5S,15S)); PC(22:1(13Z)/20:4(6E,8Z,11Z,14Z)+=O(5)); PC(22:1(13Z)/20:4(6E,8Z,11Z,14Z)-OH(5S)); PC(22:1(13Z)/20:4(6Z,8E,10E,14Z)-2OH(5S,12R)); PC(22:1(13Z)/20:4(7E,9E,11Z,13E)-3OH(5S,6R,15S)); PC(22:1(13Z)/20:4(8Z,11Z,14Z,17Z)-2OH(5S,6R)); PC(22:1(13Z)/20:5(5Z,8Z,10E,14Z,17Z)-OH(12)); PC(22:1(13Z)/20:5(5Z,8Z,11Z,14Z,16E)-OH(18)); PC(22:1(13Z)/20:5(5Z,8Z,11Z,14Z,16E)-OH(18R)); PC(22:1(13Z)/20:5(6E,8Z,11Z,14Z,17Z)-OH(5)); PC(22:1(13Z)/20:5(7Z,9Z,11E,13E,17Z)-3OH(5,6,15)); PC(22:1(13Z)/22:5(4Z,7Z,10Z,13Z,19Z)-O(16,17)); PC(22:1(13Z)/22:6(4Z,7Z,10Z,12E,16Z,19Z)-OH(14)); PC(22:1(13Z)/22:6(4Z,7Z,10Z,13E,15E,19Z)-OH(17)); PC(22:1(13Z)/22:6(4Z,7Z,11E,13Z,15E,19Z)-2OH(10S,17)); PC(22:1(13Z)/22:6(4Z,8Z,10Z,13Z,16Z,19Z)-OH(7)); PC(22:1(13Z)/22:6(5Z,7Z,10Z,13Z,16Z,19Z)-OH(4)); PC(22:1(13Z)/22:6(5Z,8E,10Z,13Z,15E,19Z)-2OH(7S, 17S)); PC(22:1(13Z)/5-iso PGF2VI); PC(22:1(13Z)/6 keto-PGF1alpha); PC(22:1(13Z)/LTE4); PC(22:1(13Z)/PGD1); PC(22:1(13Z)/PGD2); PC(22:1(13Z)/PGE1); PC(22:1(13Z)/PGE2); PC(22:1(13Z)/PGF1alpha); PC(22:1(13Z)/PGF2alpha); PC(22:1(13Z)/PGJ2); PC(22:1(13Z)/TXB2); PC(22:2(13Z,16Z)/18:1(12Z)-2OH(9,10)); PC(22:2(13Z,16Z)/18:1(12Z)-O(9S,10R)); PC(22:2(13Z,16Z)/18:1(9Z)-O(12,13)); PC(22:2(13Z,16Z)/18:2(10E,12Z)+=O(9)); PC(22:2(13Z,16Z)/18:2(9Z,11E)+=O(13)); PC(22:2(13Z,16Z)/18:3(10,12,15)-OH(9)); PC(22:2(13Z,16Z)/18:3(9,11,15)-OH(13)); PC(22:2(13Z,16Z)/20:3(5Z,11Z,14Z)-O(8,9)); PC(22:2(13Z,16Z)/20:3(5Z,8Z,11Z)-O(14R,15S)); PC(22:2(13Z,16Z)/20:3(5Z,8Z,14Z)-O(11S,12R)); PC(22:2(13Z,16Z)/20:3(6,8,11)-OH(5)); PC(22:2(13Z,16Z)/20:3(8Z,11Z,14Z)-2OH(5,6)); PC(22:2(13Z,16Z)/20:3(8Z,11Z,14Z)-O(5,6)); PC(22:2(13Z,16Z)/20:4(5E,8Z,12Z,14Z)-OH(11R)); PC(22:2(13Z,16Z)/20:4(5Z,7E,11Z,14Z)-OH(9)); PC(22:2(13Z,16Z)/20:4(5Z,8Z,10E,14Z)-OH(12S)); PC(22:2(13Z,16Z)/20:4(5Z,8Z,11Z,13E)+=O(15)); PC(22:2(13Z,16Z)/20:4(5Z,8Z,11Z,13E)-OH(15S)); PC(22:2(13Z,16Z)/20:4(5Z,8Z,11Z,14Z)-OH(16R)); PC(22:2(13Z,16Z)/20:4(5Z,8Z,11Z,14Z)-OH(17)); PC(22:2(13Z,16Z)/20:4(5Z,8Z,11Z,14Z)-OH(18R)); PC(22:2(13Z,16Z)/20:4(5Z,8Z,11Z,14Z)-OH(19S)); PC(22:2(13Z,16Z)/20:4(5Z,8Z,11Z,14Z)-OH(20)); PC(22:2(13Z,16Z)/20:4(6E,8Z,11Z,13E)-2OH(5S,15S)); PC(22:2(13Z,16Z)/20:4(6E,8Z,11Z,14Z)+=O(5)); PC(22:2(13Z,16Z)/20:4(6E,8Z,11Z,14Z)-OH(5S)); PC(22:2(13Z,16Z)/20:4(6Z,8E,10E,14Z)-2OH(5S,12R)); PC(22:2(13Z,16Z)/20:4(7E,9E,11Z,13E)-3OH(5S,6R,15S)); PC(22:2(13Z,16Z)/20:4(8Z,11Z,14Z,17Z)-2OH(5S,6R)); PC(22:2(13Z,16Z)/20:5(5Z,8Z,10E,14Z,17Z)-OH(12)); PC(22:2(13Z,16Z)/20:5(5Z,8Z,11Z,14Z,16E)-OH(18)); PC(22:2(13Z,16Z)/20:5(5Z,8Z,11Z,14Z,16E)-OH(18R)); PC(22:2(13Z,16Z)/20:5(6E,8Z,11Z,14Z,17Z)-OH(5)); PC(22:2(13Z,16Z)/20:5(7Z,9Z,11E,13E,17Z)-3OH(5,6,15)); PC(22:2(13Z,16Z)/22:5(4Z,7Z,10Z,13Z,19Z)-O(16,17)); PC(22:2(13Z,16Z)/22:6(4Z,7Z,10Z,12E,16Z,19Z)-OH(14)); PC(22:2(13Z,16Z)/22:6(4Z,7Z,10Z,13E,15E,19Z)-OH(17)); PC(22:2(13Z,16Z)/22:6(4Z,7Z,11E,13Z,15E,19Z)-2OH(10S,17)); PC(22:2(13Z,16Z)/22:6(4Z,8Z,10Z,13Z,16Z,19Z)-OH(7)); PC(22:2(13Z,16Z)/22:6(5Z,7Z,10Z,13Z,16Z,19Z)-OH(4)); PC(22:2(13Z,16Z)/22:6(5Z,8E,10Z,13Z,15E,19Z)-2OH(7S, 17S)); PC(22:2(13Z,16Z)/5-iso PGF2VI); PC(22:2(13Z,16Z)/6 keto-PGF1alpha); PC(22:2(13Z,16Z)/LTE4); PC(22:2(13Z,16Z)/PGD1); PC(22:2(13Z,16Z)/PGD2); PC(22:2(13Z,16Z)/PGE1); PC(22:2(13Z,16Z)/PGE2); PC(22:2(13Z,16Z)/PGF1alpha); PC(22:2(13Z,16Z)/PGF2alpha); PC(22:2(13Z,16Z)/PGJ2); PC(22:2(13Z,16Z)/TXB2); PC(22:3(10Z,13Z,16Z)/18:1(12Z)-2OH(9,10)); PC(22:3(10Z,13Z,16Z)/18:1(12Z)-O(9S,10R)); PC(22:3(10Z,13Z,16Z)/18:1(9Z)-O(12,13)); PC(22:3(10Z,13Z,16Z)/18:2(10E,12Z)+=O(9)); PC(22:3(10Z,13Z,16Z)/18:2(9Z,11E)+=O(13)); PC(22:3(10Z,13Z,16Z)/18:3(10,12,15)-OH(9)); PC(22:3(10Z,13Z,16Z)/18:3(9,11,15)-OH(13)); PC(22:3(10Z,13Z,16Z)/20:3(5Z,11Z,14Z)-O(8,9)); PC(22:3(10Z,13Z,16Z)/20:3(5Z,8Z,11Z)-O(14R,15S)); PC(22:3(10Z,13Z,16Z)/20:3(5Z,8Z,14Z)-O(11S,12R)); PC(22:3(10Z,13Z,16Z)/20:3(6,8,11)-OH(5)); PC(22:3(10Z,13Z,16Z)/20:3(8Z,11Z,14Z)-2OH(5,6)); PC(22:3(10Z,13Z,16Z)/20:3(8Z,11Z,14Z)-O(5,6)); PC(22:3(10Z,13Z,16Z)/20:4(5E,8Z,12Z,14Z)-OH(11R)); PC(22:3(10Z,13Z,16Z)/20:4(5Z,7E,11Z,14Z)-OH(9)); PC(22:3(10Z,13Z,16Z)/20:4(5Z,8Z,10E,14Z)-OH(12S)); PC(22:3(10Z,13Z,16Z)/20:4(5Z,8Z,11Z,13E)+=O(15)); PC(22:3(10Z,13Z,16Z)/20:4(5Z,8Z,11Z,13E)-OH(15S)); PC(22:3(10Z,13Z,16Z)/20:4(5Z,8Z,11Z,14Z)-OH(16R)); PC(22:3(10Z,13Z,16Z)/20:4(5Z,8Z,11Z,14Z)-OH(17)); PC(22:3(10Z,13Z,16Z)/20:4(5Z,8Z,11Z,14Z)-OH(18R)); PC(22:3(10Z,13Z,16Z)/20:4(5Z,8Z,11Z,14Z)-OH(19S)); PC(22:3(10Z,13Z,16Z)/20:4(5Z,8Z,11Z,14Z)-OH(20)); PC(22:3(10Z,13Z,16Z)/20:4(6E,8Z,11Z,13E)-2OH(5S,15S)); PC(22:3(10Z,13Z,16Z)/20:4(6E,8Z,11Z,14Z)+=O(5)); PC(22:3(10Z,13Z,16Z)/20:4(6E,8Z,11Z,14Z)-OH(5S)); PC(22:3(10Z,13Z,16Z)/20:4(6Z,8E,10E,14Z)-2OH(5S,12R)); PC(22:3(10Z,13Z,16Z)/20:4(7E,9E,11Z,13E)-3OH(5S,6R,15S)); PC(22:3(10Z,13Z,16Z)/20:4(8Z,11Z,14Z,17Z)-2OH(5S,6R)); PC(22:3(10Z,13Z,16Z)/20:5(5Z,8Z,10E,14Z,17Z)-OH(12)); PC(22:3(10Z,13Z,16Z)/20:5(5Z,8Z,11Z,14Z,16E)-OH(18)); PC(22:3(10Z,13Z,16Z)/20:5(5Z,8Z,11Z,14Z,16E)-OH(18R)); PC(22:3(10Z,13Z,16Z)/20:5(6E,8Z,11Z,14Z,17Z)-OH(5)); PC(22:3(10Z,13Z,16Z)/20:5(7Z,9Z,11E,13E,17Z)-3OH(5,6,15)); PC(22:3(10Z,13Z,16Z)/22:5(4Z,7Z,10Z,13Z,19Z)-O(16,17)); PC(22:3(10Z,13Z,16Z)/22:6(4Z,7Z,10Z,12E,16Z,19Z)-OH(14)); PC(22:3(10Z,13Z,16Z)/22:6(4Z,7Z,10Z,13E,15E,19Z)-OH(17)); PC(22:3(10Z,13Z,16Z)/22:6(4Z,7Z,11E,13Z,15E,19Z)-2OH(10S,17)); PC(22:3(10Z,13Z,16Z)/22:6(4Z,8Z,10Z,13Z,16Z,19Z)-OH(7)); PC(22:3(10Z,13Z,16Z)/22:6(5Z,7Z,10Z,13Z,16Z,19Z)-OH(4)); PC(22:3(10Z,13Z,16Z)/22:6(5Z,8E,10Z,13Z,15E,19Z)-2OH(7S, 17S)); PC(22:3(10Z,13Z,16Z)/5-iso PGF2VI); PC(22:3(10Z,13Z,16Z)/6 keto-PGF1alpha); PC(22:3(10Z,13Z,16Z)/LTE4); PC(22:3(10Z,13Z,16Z)/PGD1); PC(22:3(10Z,13Z,16Z)/PGD2); PC(22:3(10Z,13Z,16Z)/PGE1); PC(22:3(10Z,13Z,16Z)/PGE2); PC(22:3(10Z,13Z,16Z)/PGF1alpha); PC(22:3(10Z,13Z,16Z)/PGF2alpha); PC(22:3(10Z,13Z,16Z)/PGJ2); PC(22:3(10Z,13Z,16Z)/TXB2); PC(22:4(7Z,10Z,13Z,16Z)/18:1(12Z)-2OH(9,10)); PC(22:4(7Z,10Z,13Z,16Z)/18:1(12Z)-O(9S,10R)); PC(22:4(7Z,10Z,13Z,16Z)/18:1(9Z)-O(12,13)); PC(22:4(7Z,10Z,13Z,16Z)/18:2(10E,12Z)+=O(9)); PC(22:4(7Z,10Z,13Z,16Z)/18:2(9Z,11E)+=O(13)); PC(22:4(7Z,10Z,13Z,16Z)/18:3(10,12,15)-OH(9)); PC(22:4(7Z,10Z,13Z,16Z)/18:3(9,11,15)-OH(13)); PC(22:4(7Z,10Z,13Z,16Z)/20:3(5Z,11Z,14Z)-O(8,9)); PC(22:4(7Z,10Z,13Z,16Z)/20:3(5Z,8Z,11Z)-O(14R,15S)); PC(22:4(7Z,10Z,13Z,16Z)/20:3(5Z,8Z,14Z)-O(11S,12R)); PC(22:4(7Z,10Z,13Z,16Z)/20:3(6,8,11)-OH(5)); PC(22:4(7Z,10Z,13Z,16Z)/20:3(8Z,11Z,14Z)-2OH(5,6)); PC(22:4(7Z,10Z,13Z,16Z)/20:3(8Z,11Z,14Z)-O(5,6)); PC(22:4(7Z,10Z,13Z,16Z)/20:4(5E,8Z,12Z,14Z)-OH(11R)); PC(22:4(7Z,10Z,13Z,16Z)/20:4(5Z,7E,11Z,14Z)-OH(9)); PC(22:4(7Z,10Z,13Z,16Z)/20:4(5Z,8Z,10E,14Z)-OH(12S)); PC(22:4(7Z,10Z,13Z,16Z)/20:4(5Z,8Z,11Z,13E)+=O(15)); PC(22:4(7Z,10Z,13Z,16Z)/20:4(5Z,8Z,11Z,13E)-OH(15S)); PC(22:4(7Z,10Z,13Z,16Z)/20:4(5Z,8Z,11Z,14Z)-OH(16R)); PC(22:4(7Z,10Z,13Z,16Z)/20:4(5Z,8Z,11Z,14Z)-OH(17)); PC(22:4(7Z,10Z,13Z,16Z)/20:4(5Z,8Z,11Z,14Z)-OH(18R)); PC(22:4(7Z,10Z,13Z,16Z)/20:4(5Z,8Z,11Z,14Z)-OH(19S)); PC(22:4(7Z,10Z,13Z,16Z)/20:4(5Z,8Z,11Z,14Z)-OH(20)); PC(22:4(7Z,10Z,13Z,16Z)/20:4(6E,8Z,11Z,13E)-2OH(5S,15S)); PC(22:4(7Z,10Z,13Z,16Z)/20:4(6E,8Z,11Z,14Z)+=O(5)); PC(22:4(7Z,10Z,13Z,16Z)/20:4(6E,8Z,11Z,14Z)-OH(5S)); PC(22:4(7Z,10Z,13Z,16Z)/20:4(6Z,8E,10E,14Z)-2OH(5S,12R)); PC(22:4(7Z,10Z,13Z,16Z)/20:4(7E,9E,11Z,13E)-3OH(5S,6R,15S)); PC(22:4(7Z,10Z,13Z,16Z)/20:4(8Z,11Z,14Z,17Z)-2OH(5S,6R)); PC(22:4(7Z,10Z,13Z,16Z)/20:5(5Z,8Z,10E,14Z,17Z)-OH(12)); PC(22:4(7Z,10Z,13Z,16Z)/20:5(5Z,8Z,11Z,14Z,16E)-OH(18)); PC(22:4(7Z,10Z,13Z,16Z)/20:5(5Z,8Z,11Z,14Z,16E)-OH(18R)); PC(22:4(7Z,10Z,13Z,16Z)/20:5(6E,8Z,11Z,14Z,17Z)-OH(5)); PC(22:4(7Z,10Z,13Z,16Z)/20:5(7Z,9Z,11E,13E,17Z)-3OH(5,6,15)); PC(22:4(7Z,10Z,13Z,16Z)/22:5(4Z,7Z,10Z,13Z,19Z)-O(16,17)); PC(22:4(7Z,10Z,13Z,16Z)/22:6(4Z,7Z,10Z,12E,16Z,19Z)-OH(14)); PC(22:4(7Z,10Z,13Z,16Z)/22:6(4Z,7Z,10Z,13E,15E,19Z)-OH(17)); PC(22:4(7Z,10Z,13Z,16Z)/22:6(4Z,7Z,11E,13Z,15E,19Z)-2OH(10S,17)); PC(22:4(7Z,10Z,13Z,16Z)/22:6(4Z,8Z,10Z,13Z,16Z,19Z)-OH(7)); PC(22:4(7Z,10Z,13Z,16Z)/22:6(5Z,7Z,10Z,13Z,16Z,19Z)-OH(4)); PC(22:4(7Z,10Z,13Z,16Z)/22:6(5Z,8E,10Z,13Z,15E,19Z)-2OH(7S, 17S)); PC(22:4(7Z,10Z,13Z,16Z)/5-iso PGF2VI); PC(22:4(7Z,10Z,13Z,16Z)/6 keto-PGF1alpha); PC(22:4(7Z,10Z,13Z,16Z)/LTE4); PC(22:4(7Z,10Z,13Z,16Z)/PGD1); PC(22:4(7Z,10Z,13Z,16Z)/PGD2); PC(22:4(7Z,10Z,13Z,16Z)/PGE1); PC(22:4(7Z,10Z,13Z,16Z)/PGE2); PC(22:4(7Z,10Z,13Z,16Z)/PGF1alpha); PC(22:4(7Z,10Z,13Z,16Z)/PGF2alpha); PC(22:4(7Z,10Z,13Z,16Z)/PGJ2); PC(22:4(7Z,10Z,13Z,16Z)/TXB2); PC(22:5(4Z,7Z,10Z,13Z,16Z)/18:1(12Z)-2OH(9,10)); PC(22:5(4Z,7Z,10Z,13Z,16Z)/18:1(12Z)-O(9S,10R)); PC(22:5(4Z,7Z,10Z,13Z,16Z)/18:1(9Z)-O(12,13)); PC(22:5(4Z,7Z,10Z,13Z,16Z)/18:2(10E,12Z)+=O(9)); PC(22:5(4Z,7Z,10Z,13Z,16Z)/18:2(9Z,11E)+=O(13)); PC(22:5(4Z,7Z,10Z,13Z,16Z)/18:3(10,12,15)-OH(9)); PC(22:5(4Z,7Z,10Z,13Z,16Z)/18:3(9,11,15)-OH(13)); PC(22:5(4Z,7Z,10Z,13Z,16Z)/20:3(5Z,11Z,14Z)-O(8,9)); PC(22:5(4Z,7Z,10Z,13Z,16Z)/20:3(5Z,8Z,11Z)-O(14R,15S)); PC(22:5(4Z,7Z,10Z,13Z,16Z)/20:3(5Z,8Z,14Z)-O(11S,12R)); PC(22:5(4Z,7Z,10Z,13Z,16Z)/20:3(6,8,11)-OH(5)); PC(22:5(4Z,7Z,10Z,13Z,16Z)/20:3(8Z,11Z,14Z)-2OH(5,6)); PC(22:5(4Z,7Z,10Z,13Z,16Z)/20:3(8Z,11Z,14Z)-O(5,6)); PC(22:5(4Z,7Z,10Z,13Z,16Z)/20:4(5E,8Z,12Z,14Z)-OH(11R)); PC(22:5(4Z,7Z,10Z,13Z,16Z)/20:4(5Z,7E,11Z,14Z)-OH(9)); PC(22:5(4Z,7Z,10Z,13Z,16Z)/20:4(5Z,8Z,10E,14Z)-OH(12S)); PC(22:5(4Z,7Z,10Z,13Z,16Z)/20:4(5Z,8Z,11Z,13E)+=O(15)); PC(22:5(4Z,7Z,10Z,13Z,16Z)/20:4(5Z,8Z,11Z,13E)-OH(15S)); PC(22:5(4Z,7Z,10Z,13Z,16Z)/20:4(5Z,8Z,11Z,14Z)-OH(16R)); PC(22:5(4Z,7Z,10Z,13Z,16Z)/20:4(5Z,8Z,11Z,14Z)-OH(17)); PC(22:5(4Z,7Z,10Z,13Z,16Z)/20:4(5Z,8Z,11Z,14Z)-OH(18R)); PC(22:5(4Z,7Z,10Z,13Z,16Z)/20:4(5Z,8Z,11Z,14Z)-OH(19S)); PC(22:5(4Z,7Z,10Z,13Z,16Z)/20:4(5Z,8Z,11Z,14Z)-OH(20)); PC(22:5(4Z,7Z,10Z,13Z,16Z)/20:4(6E,8Z,11Z,13E)-2OH(5S,15S)); PC(22:5(4Z,7Z,10Z,13Z,16Z)/20:4(6E,8Z,11Z,14Z)+=O(5)); PC(22:5(4Z,7Z,10Z,13Z,16Z)/20:4(6E,8Z,11Z,14Z)-OH(5S)); PC(22:5(4Z,7Z,10Z,13Z,16Z)/20:4(6Z,8E,10E,14Z)-2OH(5S,12R)); PC(22:5(4Z,7Z,10Z,13Z,16Z)/20:4(7E,9E,11Z,13E)-3OH(5S,6R,15S)); PC(22:5(4Z,7Z,10Z,13Z,16Z)/20:4(8Z,11Z,14Z,17Z)-2OH(5S,6R)); PC(22:5(4Z,7Z,10Z,13Z,16Z)/20:5(5Z,8Z,10E,14Z,17Z)-OH(12)); PC(22:5(4Z,7Z,10Z,13Z,16Z)/20:5(5Z,8Z,11Z,14Z,16E)-OH(18)); PC(22:5(4Z,7Z,10Z,13Z,16Z)/20:5(5Z,8Z,11Z,14Z,16E)-OH(18R)); PC(22:5(4Z,7Z,10Z,13Z,16Z)/20:5(6E,8Z,11Z,14Z,17Z)-OH(5)); PC(22:5(4Z,7Z,10Z,13Z,16Z)/20:5(7Z,9Z,11E,13E,17Z)-3OH(5,6,15)); PC(22:5(4Z,7Z,10Z,13Z,16Z)/22:5(4Z,7Z,10Z,13Z,19Z)-O(16,17)); PC(22:5(4Z,7Z,10Z,13Z,16Z)/22:6(4Z,7Z,10Z,12E,16Z,19Z)-OH(14)); PC(22:5(4Z,7Z,10Z,13Z,16Z)/22:6(4Z,7Z,10Z,13E,15E,19Z)-OH(17)); PC(22:5(4Z,7Z,10Z,13Z,16Z)/22:6(4Z,7Z,11E,13Z,15E,19Z)-2OH(10S,17)); PC(22:5(4Z,7Z,10Z,13Z,16Z)/22:6(4Z,8Z,10Z,13Z,16Z,19Z)-OH(7)); PC(22:5(4Z,7Z,10Z,13Z,16Z)/22:6(5Z,7Z,10Z,13Z,16Z,19Z)-OH(4)); PC(22:5(4Z,7Z,10Z,13Z,16Z)/22:6(5Z,8E,10Z,13Z,15E,19Z)-2OH(7S, 17S)); PC(22:5(4Z,7Z,10Z,13Z,16Z)/5-iso PGF2VI); PC(22:5(4Z,7Z,10Z,13Z,16Z)/6 keto-PGF1alpha); PC(22:5(4Z,7Z,10Z,13Z,16Z)/LTE4); PC(22:5(4Z,7Z,10Z,13Z,16Z)/PGD1); PC(22:5(4Z,7Z,10Z,13Z,16Z)/PGD2); PC(22:5(4Z,7Z,10Z,13Z,16Z)/PGE1); PC(22:5(4Z,7Z,10Z,13Z,16Z)/PGE2); PC(22:5(4Z,7Z,10Z,13Z,16Z)/PGF1alpha); PC(22:5(4Z,7Z,10Z,13Z,16Z)/PGF2alpha); PC(22:5(4Z,7Z,10Z,13Z,16Z)/PGJ2); PC(22:5(4Z,7Z,10Z,13Z,16Z)/TXB2); PC(22:5(4Z,7Z,10Z,13Z,19Z)-O(16,17)/14:0); PC(22:5(4Z,7Z,10Z,13Z,19Z)-O(16,17)/14:1(9Z)); PC(22:5(4Z,7Z,10Z,13Z,19Z)-O(16,17)/15:0); PC(22:5(4Z,7Z,10Z,13Z,19Z)-O(16,17)/16:0); PC(22:5(4Z,7Z,10Z,13Z,19Z)-O(16,17)/16:1(9Z)); PC(22:5(4Z,7Z,10Z,13Z,19Z)-O(16,17)/17:0); PC(22:5(4Z,7Z,10Z,13Z,19Z)-O(16,17)/18:0); PC(22:5(4Z,7Z,10Z,13Z,19Z)-O(16,17)/18:1(11Z)); PC(22:5(4Z,7Z,10Z,13Z,19Z)-O(16,17)/18:1(9Z)); PC(22:5(4Z,7Z,10Z,13Z,19Z)-O(16,17)/18:2(9Z,12Z)); PC(22:5(4Z,7Z,10Z,13Z,19Z)-O(16,17)/18:3(6Z,9Z,12Z)); PC(22:5(4Z,7Z,10Z,13Z,19Z)-O(16,17)/18:3(9Z,12Z,15Z)); PC(22:5(4Z,7Z,10Z,13Z,19Z)-O(16,17)/18:4(6Z,9Z,12Z,15Z)); PC(22:5(4Z,7Z,10Z,13Z,19Z)-O(16,17)/20:0); PC(22:5(4Z,7Z,10Z,13Z,19Z)-O(16,17)/20:1(11Z)); PC(22:5(4Z,7Z,10Z,13Z,19Z)-O(16,17)/20:2(11Z,14Z)); PC(22:5(4Z,7Z,10Z,13Z,19Z)-O(16,17)/20:3(5Z,8Z,11Z)); PC(22:5(4Z,7Z,10Z,13Z,19Z)-O(16,17)/20:3(8Z,11Z,14Z)); PC(22:5(4Z,7Z,10Z,13Z,19Z)-O(16,17)/20:4(5Z,8Z,11Z,14Z)); PC(22:5(4Z,7Z,10Z,13Z,19Z)-O(16,17)/20:4(8Z,11Z,14Z,17Z)); PC(22:5(4Z,7Z,10Z,13Z,19Z)-O(16,17)/20:5(5Z,8Z,11Z,14Z,17Z)); PC(22:5(4Z,7Z,10Z,13Z,19Z)-O(16,17)/22:0); PC(22:5(4Z,7Z,10Z,13Z,19Z)-O(16,17)/22:1(13Z)); PC(22:5(4Z,7Z,10Z,13Z,19Z)-O(16,17)/22:2(13Z,16Z)); PC(22:5(4Z,7Z,10Z,13Z,19Z)-O(16,17)/22:3(10Z,13Z,16Z)); PC(22:5(4Z,7Z,10Z,13Z,19Z)-O(16,17)/22:4(7Z,10Z,13Z,16Z)); PC(22:5(4Z,7Z,10Z,13Z,19Z)-O(16,17)/22:5(4Z,7Z,10Z,13Z,16Z)); PC(22:5(4Z,7Z,10Z,13Z,19Z)-O(16,17)/22:5(7Z,10Z,13Z,16Z,19Z)); PC(22:5(4Z,7Z,10Z,13Z,19Z)-O(16,17)/22:6(4Z,7Z,10Z,13Z,16Z,19Z)); PC(22:5(4Z,7Z,10Z,13Z,19Z)-O(16,17)/24:0); PC(22:5(4Z,7Z,10Z,13Z,19Z)-O(16,17)/24:1(15Z)); PC(22:5(4Z,7Z,10Z,13Z,19Z)-O(16,17)/2:0); PC(22:5(4Z,7Z,10Z,13Z,19Z)-O(16,17)/DiMe(11,3)); PC(22:5(4Z,7Z,10Z,13Z,19Z)-O(16,17)/DiMe(11,5)); PC(22:5(4Z,7Z,10Z,13Z,19Z)-O(16,17)/DiMe(13,5)); PC(22:5(4Z,7Z,10Z,13Z,19Z)-O(16,17)/DiMe(9,3)); PC(22:5(4Z,7Z,10Z,13Z,19Z)-O(16,17)/DiMe(9,5)); PC(22:5(4Z,7Z,10Z,13Z,19Z)-O(16,17)/P-16:0); PC(22:5(4Z,7Z,10Z,13Z,19Z)-O(16,17)/P-18:0); PC(22:5(4Z,7Z,10Z,13Z,19Z)-O(16,17)/P-18:1(11Z)); PC(22:5(4Z,7Z,10Z,13Z,19Z)-O(16,17)/P-18:1(9Z)); PC(22:5(7Z,10Z,13Z,16Z,19Z)/18:1(12Z)-2OH(9,10)); PC(22:5(7Z,10Z,13Z,16Z,19Z)/18:1(12Z)-O(9S,10R)); PC(22:5(7Z,10Z,13Z,16Z,19Z)/18:1(9Z)-O(12,13)); PC(22:5(7Z,10Z,13Z,16Z,19Z)/18:2(10E,12Z)+=O(9)); PC(22:5(7Z,10Z,13Z,16Z,19Z)/18:2(9Z,11E)+=O(13)); PC(22:5(7Z,10Z,13Z,16Z,19Z)/18:3(10,12,15)-OH(9)); PC(22:5(7Z,10Z,13Z,16Z,19Z)/18:3(9,11,15)-OH(13)); PC(22:5(7Z,10Z,13Z,16Z,19Z)/20:3(5Z,11Z,14Z)-O(8,9)); PC(22:5(7Z,10Z,13Z,16Z,19Z)/20:3(5Z,8Z,11Z)-O(14R,15S)); PC(22:5(7Z,10Z,13Z,16Z,19Z)/20:3(5Z,8Z,14Z)-O(11S,12R)); PC(22:5(7Z,10Z,13Z,16Z,19Z)/20:3(6,8,11)-OH(5)); PC(22:5(7Z,10Z,13Z,16Z,19Z)/20:3(8Z,11Z,14Z)-2OH(5,6)); PC(22:5(7Z,10Z,13Z,16Z,19Z)/20:3(8Z,11Z,14Z)-O(5,6)); PC(22:5(7Z,10Z,13Z,16Z,19Z)/20:4(5E,8Z,12Z,14Z)-OH(11R)); PC(22:5(7Z,10Z,13Z,16Z,19Z)/20:4(5Z,7E,11Z,14Z)-OH(9)); PC(22:5(7Z,10Z,13Z,16Z,19Z)/20:4(5Z,8Z,10E,14Z)-OH(12S)); PC(22:5(7Z,10Z,13Z,16Z,19Z)/20:4(5Z,8Z,11Z,13E)+=O(15)); PC(22:5(7Z,10Z,13Z,16Z,19Z)/20:4(5Z,8Z,11Z,13E)-OH(15S)); PC(22:5(7Z,10Z,13Z,16Z,19Z)/20:4(5Z,8Z,11Z,14Z)-OH(16R)); PC(22:5(7Z,10Z,13Z,16Z,19Z)/20:4(5Z,8Z,11Z,14Z)-OH(17)); PC(22:5(7Z,10Z,13Z,16Z,19Z)/20:4(5Z,8Z,11Z,14Z)-OH(18R)); PC(22:5(7Z,10Z,13Z,16Z,19Z)/20:4(5Z,8Z,11Z,14Z)-OH(19S)); PC(22:5(7Z,10Z,13Z,16Z,19Z)/20:4(5Z,8Z,11Z,14Z)-OH(20)); PC(22:5(7Z,10Z,13Z,16Z,19Z)/20:4(6E,8Z,11Z,13E)-2OH(5S,15S)); PC(22:5(7Z,10Z,13Z,16Z,19Z)/20:4(6E,8Z,11Z,14Z)+=O(5)); PC(22:5(7Z,10Z,13Z,16Z,19Z)/20:4(6E,8Z,11Z,14Z)-OH(5S)); PC(22:5(7Z,10Z,13Z,16Z,19Z)/20:4(6Z,8E,10E,14Z)-2OH(5S,12R)); PC(22:5(7Z,10Z,13Z,16Z,19Z)/20:4(7E,9E,11Z,13E)-3OH(5S,6R,15S)); PC(22:5(7Z,10Z,13Z,16Z,19Z)/20:4(8Z,11Z,14Z,17Z)-2OH(5S,6R)); PC(22:5(7Z,10Z,13Z,16Z,19Z)/20:5(5Z,8Z,10E,14Z,17Z)-OH(12)); PC(22:5(7Z,10Z,13Z,16Z,19Z)/20:5(5Z,8Z,11Z,14Z,16E)-OH(18)); PC(22:5(7Z,10Z,13Z,16Z,19Z)/20:5(5Z,8Z,11Z,14Z,16E)-OH(18R)); PC(22:5(7Z,10Z,13Z,16Z,19Z)/20:5(6E,8Z,11Z,14Z,17Z)-OH(5)); PC(22:5(7Z,10Z,13Z,16Z,19Z)/20:5(7Z,9Z,11E,13E,17Z)-3OH(5,6,15)); PC(22:5(7Z,10Z,13Z,16Z,19Z)/22:5(4Z,7Z,10Z,13Z,19Z)-O(16,17)); PC(22:5(7Z,10Z,13Z,16Z,19Z)/22:6(4Z,7Z,10Z,12E,16Z,19Z)-OH(14)); PC(22:5(7Z,10Z,13Z,16Z,19Z)/22:6(4Z,7Z,10Z,13E,15E,19Z)-OH(17)); PC(22:5(7Z,10Z,13Z,16Z,19Z)/22:6(4Z,7Z,11E,13Z,15E,19Z)-2OH(10S,17)); PC(22:5(7Z,10Z,13Z,16Z,19Z)/22:6(4Z,8Z,10Z,13Z,16Z,19Z)-OH(7)); PC(22:5(7Z,10Z,13Z,16Z,19Z)/22:6(5Z,7Z,10Z,13Z,16Z,19Z)-OH(4)); PC(22:5(7Z,10Z,13Z,16Z,19Z)/22:6(5Z,8E,10Z,13Z,15E,19Z)-2OH(7S, 17S)); PC(22:5(7Z,10Z,13Z,16Z,19Z)/5-iso PGF2VI); PC(22:5(7Z,10Z,13Z,16Z,19Z)/6 keto-PGF1alpha); PC(22:5(7Z,10Z,13Z,16Z,19Z)/LTE4); PC(22:5(7Z,10Z,13Z,16Z,19Z)/PGD1); PC(22:5(7Z,10Z,13Z,16Z,19Z)/PGD2); PC(22:5(7Z,10Z,13Z,16Z,19Z)/PGE1); PC(22:5(7Z,10Z,13Z,16Z,19Z)/PGE2); PC(22:5(7Z,10Z,13Z,16Z,19Z)/PGF1alpha); PC(22:5(7Z,10Z,13Z,16Z,19Z)/PGF2alpha); PC(22:5(7Z,10Z,13Z,16Z,19Z)/PGJ2); PC(22:5(7Z,10Z,13Z,16Z,19Z)/TXB2); PC(22:6(4Z,7Z,10Z,12E,16Z,19Z)-OH(14)/14:0); PC(22:6(4Z,7Z,10Z,12E,16Z,19Z)-OH(14)/14:1(9Z)); PC(22:6(4Z,7Z,10Z,12E,16Z,19Z)-OH(14)/15:0); PC(22:6(4Z,7Z,10Z,12E,16Z,19Z)-OH(14)/16:0); PC(22:6(4Z,7Z,10Z,12E,16Z,19Z)-OH(14)/16:1(9Z)); PC(22:6(4Z,7Z,10Z,12E,16Z,19Z)-OH(14)/17:0); PC(22:6(4Z,7Z,10Z,12E,16Z,19Z)-OH(14)/18:0); PC(22:6(4Z,7Z,10Z,12E,16Z,19Z)-OH(14)/18:1(11Z)); PC(22:6(4Z,7Z,10Z,12E,16Z,19Z)-OH(14)/18:1(9Z)); PC(22:6(4Z,7Z,10Z,12E,16Z,19Z)-OH(14)/18:2(9Z,12Z)); PC(22:6(4Z,7Z,10Z,12E,16Z,19Z)-OH(14)/18:3(6Z,9Z,12Z)); PC(22:6(4Z,7Z,10Z,12E,16Z,19Z)-OH(14)/18:3(9Z,12Z,15Z)); PC(22:6(4Z,7Z,10Z,12E,16Z,19Z)-OH(14)/18:4(6Z,9Z,12Z,15Z)); PC(22:6(4Z,7Z,10Z,12E,16Z,19Z)-OH(14)/20:0); PC(22:6(4Z,7Z,10Z,12E,16Z,19Z)-OH(14)/20:1(11Z)); PC(22:6(4Z,7Z,10Z,12E,16Z,19Z)-OH(14)/20:2(11Z,14Z)); PC(22:6(4Z,7Z,10Z,12E,16Z,19Z)-OH(14)/20:3(5Z,8Z,11Z)); PC(22:6(4Z,7Z,10Z,12E,16Z,19Z)-OH(14)/20:3(8Z,11Z,14Z)); PC(22:6(4Z,7Z,10Z,12E,16Z,19Z)-OH(14)/20:4(5Z,8Z,11Z,14Z)); PC(22:6(4Z,7Z,10Z,12E,16Z,19Z)-OH(14)/20:4(8Z,11Z,14Z,17Z)); PC(22:6(4Z,7Z,10Z,12E,16Z,19Z)-OH(14)/20:5(5Z,8Z,11Z,14Z,17Z)); PC(22:6(4Z,7Z,10Z,12E,16Z,19Z)-OH(14)/22:0); PC(22:6(4Z,7Z,10Z,12E,16Z,19Z)-OH(14)/22:1(13Z)); PC(22:6(4Z,7Z,10Z,12E,16Z,19Z)-OH(14)/22:2(13Z,16Z)); PC(22:6(4Z,7Z,10Z,12E,16Z,19Z)-OH(14)/22:3(10Z,13Z,16Z)); PC(22:6(4Z,7Z,10Z,12E,16Z,19Z)-OH(14)/22:4(7Z,10Z,13Z,16Z)); PC(22:6(4Z,7Z,10Z,12E,16Z,19Z)-OH(14)/22:5(4Z,7Z,10Z,13Z,16Z)); PC(22:6(4Z,7Z,10Z,12E,16Z,19Z)-OH(14)/22:5(7Z,10Z,13Z,16Z,19Z)); PC(22:6(4Z,7Z,10Z,12E,16Z,19Z)-OH(14)/22:6(4Z,7Z,10Z,13Z,16Z,19Z)); PC(22:6(4Z,7Z,10Z,12E,16Z,19Z)-OH(14)/24:0); PC(22:6(4Z,7Z,10Z,12E,16Z,19Z)-OH(14)/24:1(15Z)); PC(22:6(4Z,7Z,10Z,12E,16Z,19Z)-OH(14)/2:0); PC(22:6(4Z,7Z,10Z,12E,16Z,19Z)-OH(14)/DiMe(11,3)); PC(22:6(4Z,7Z,10Z,12E,16Z,19Z)-OH(14)/DiMe(13,5)); PC(22:6(4Z,7Z,10Z,12E,16Z,19Z)-OH(14)/DiMe(9,3)); PC(22:6(4Z,7Z,10Z,12E,16Z,19Z)-OH(14)/DiMe(9,5)); PC(22:6(4Z,7Z,10Z,12E,16Z,19Z)-OH(14)/P-16:0); PC(22:6(4Z,7Z,10Z,12E,16Z,19Z)-OH(14)/P-18:0); PC(22:6(4Z,7Z,10Z,12E,16Z,19Z)-OH(14)/P-18:1(11Z)); PC(22:6(4Z,7Z,10Z,12E,16Z,19Z)-OH(14)/P-18:1(9Z)); PC(22:6(4Z,7Z,10Z,13E,15E,19Z)-OH(17)/14:0); PC(22:6(4Z,7Z,10Z,13E,15E,19Z)-OH(17)/14:1(9Z)); PC(22:6(4Z,7Z,10Z,13E,15E,19Z)-OH(17)/15:0); PC(22:6(4Z,7Z,10Z,13E,15E,19Z)-OH(17)/16:0); PC(22:6(4Z,7Z,10Z,13E,15E,19Z)-OH(17)/16:1(9Z)); PC(22:6(4Z,7Z,10Z,13E,15E,19Z)-OH(17)/17:0); PC(22:6(4Z,7Z,10Z,13E,15E,19Z)-OH(17)/18:0); PC(22:6(4Z,7Z,10Z,13E,15E,19Z)-OH(17)/18:1(11Z)); PC(22:6(4Z,7Z,10Z,13E,15E,19Z)-OH(17)/18:1(9Z)); PC(22:6(4Z,7Z,10Z,13E,15E,19Z)-OH(17)/18:2(9Z,12Z)); PC(22:6(4Z,7Z,10Z,13E,15E,19Z)-OH(17)/18:3(6Z,9Z,12Z)); PC(22:6(4Z,7Z,10Z,13E,15E,19Z)-OH(17)/18:3(9Z,12Z,15Z)); PC(22:6(4Z,7Z,10Z,13E,15E,19Z)-OH(17)/18:4(6Z,9Z,12Z,15Z)); PC(22:6(4Z,7Z,10Z,13E,15E,19Z)-OH(17)/20:0); PC(22:6(4Z,7Z,10Z,13E,15E,19Z)-OH(17)/20:1(11Z)); PC(22:6(4Z,7Z,10Z,13E,15E,19Z)-OH(17)/20:2(11Z,14Z)); PC(22:6(4Z,7Z,10Z,13E,15E,19Z)-OH(17)/20:3(5Z,8Z,11Z)); PC(22:6(4Z,7Z,10Z,13E,15E,19Z)-OH(17)/20:3(8Z,11Z,14Z)); PC(22:6(4Z,7Z,10Z,13E,15E,19Z)-OH(17)/20:4(5Z,8Z,11Z,14Z)); PC(22:6(4Z,7Z,10Z,13E,15E,19Z)-OH(17)/20:4(8Z,11Z,14Z,17Z)); PC(22:6(4Z,7Z,10Z,13E,15E,19Z)-OH(17)/20:5(5Z,8Z,11Z,14Z,17Z)); PC(22:6(4Z,7Z,10Z,13E,15E,19Z)-OH(17)/22:0); PC(22:6(4Z,7Z,10Z,13E,15E,19Z)-OH(17)/22:1(13Z)); PC(22:6(4Z,7Z,10Z,13E,15E,19Z)-OH(17)/22:2(13Z,16Z)); PC(22:6(4Z,7Z,10Z,13E,15E,19Z)-OH(17)/22:3(10Z,13Z,16Z)); PC(22:6(4Z,7Z,10Z,13E,15E,19Z)-OH(17)/22:4(7Z,10Z,13Z,16Z)); PC(22:6(4Z,7Z,10Z,13E,15E,19Z)-OH(17)/22:5(4Z,7Z,10Z,13Z,16Z)); PC(22:6(4Z,7Z,10Z,13E,15E,19Z)-OH(17)/22:5(7Z,10Z,13Z,16Z,19Z)); PC(22:6(4Z,7Z,10Z,13E,15E,19Z)-OH(17)/22:6(4Z,7Z,10Z,13Z,16Z,19Z)); PC(22:6(4Z,7Z,10Z,13E,15E,19Z)-OH(17)/24:0); PC(22:6(4Z,7Z,10Z,13E,15E,19Z)-OH(17)/24:1(15Z)); PC(22:6(4Z,7Z,10Z,13E,15E,19Z)-OH(17)/2:0); PC(22:6(4Z,7Z,10Z,13E,15E,19Z)-OH(17)/DiMe(11,3)); PC(22:6(4Z,7Z,10Z,13E,15E,19Z)-OH(17)/DiMe(11,5)); PC(22:6(4Z,7Z,10Z,13E,15E,19Z)-OH(17)/DiMe(13,5)); PC(22:6(4Z,7Z,10Z,13E,15E,19Z)-OH(17)/DiMe(9,3)); PC(22:6(4Z,7Z,10Z,13E,15E,19Z)-OH(17)/DiMe(9,5)); PC(22:6(4Z,7Z,10Z,13E,15E,19Z)-OH(17)/P-16:0); PC(22:6(4Z,7Z,10Z,13E,15E,19Z)-OH(17)/P-18:0); PC(22:6(4Z,7Z,10Z,13E,15E,19Z)-OH(17)/P-18:1(11Z)); PC(22:6(4Z,7Z,10Z,13E,15E,19Z)-OH(17)/P-18:1(9Z)); PC(22:6(4Z,7Z,10Z,13Z,16Z,19Z)/18:1(12Z)-2OH(9,10)); PC(22:6(4Z,7Z,10Z,13Z,16Z,19Z)/18:1(12Z)-O(9S,10R)); PC(22:6(4Z,7Z,10Z,13Z,16Z,19Z)/18:1(9Z)-O(12,13)); PC(22:6(4Z,7Z,10Z,13Z,16Z,19Z)/18:2(10E,12Z)+=O(9)); PC(22:6(4Z,7Z,10Z,13Z,16Z,19Z)/18:2(9Z,11E)+=O(13)); PC(22:6(4Z,7Z,10Z,13Z,16Z,19Z)/18:3(10,12,15)-OH(9)); PC(22:6(4Z,7Z,10Z,13Z,16Z,19Z)/18:3(9,11,15)-OH(13)); PC(22:6(4Z,7Z,10Z,13Z,16Z,19Z)/20:3(5Z,11Z,14Z)-O(8,9)); PC(22:6(4Z,7Z,10Z,13Z,16Z,19Z)/20:3(5Z,8Z,11Z)-O(14R,15S)); PC(22:6(4Z,7Z,10Z,13Z,16Z,19Z)/20:3(5Z,8Z,14Z)-O(11S,12R)); PC(22:6(4Z,7Z,10Z,13Z,16Z,19Z)/20:3(6,8,11)-OH(5)); PC(22:6(4Z,7Z,10Z,13Z,16Z,19Z)/20:3(8Z,11Z,14Z)-2OH(5,6)); PC(22:6(4Z,7Z,10Z,13Z,16Z,19Z)/20:3(8Z,11Z,14Z)-O(5,6)); PC(22:6(4Z,7Z,10Z,13Z,16Z,19Z)/20:4(5E,8Z,12Z,14Z)-OH(11R)); PC(22:6(4Z,7Z,10Z,13Z,16Z,19Z)/20:4(5Z,7E,11Z,14Z)-OH(9)); PC(22:6(4Z,7Z,10Z,13Z,16Z,19Z)/20:4(5Z,8Z,10E,14Z)-OH(12S)); PC(22:6(4Z,7Z,10Z,13Z,16Z,19Z)/20:4(5Z,8Z,11Z,13E)+=O(15))

Protein: D-beta-hydroxybutyrate dehydrogenase, mitochondrial (gene BDH1, UniProt Q02338, HMDBP00540, locus 3q29); also called 3-hydroxybutyrate dehydrogenase, BDH (part 7 of 10)